Arginine and proline metabolism in an organism or community that the file does not name
Subsystem of LS483372 (sDiegoMart/coralme), a genome-scale metabolic model of an organism or community that the file does not name. It holds 32 reactions and 34 genes.
The model file names no subsystems; reactions are grouped by the subsystem or pathway that their identifiers have in BiGG, VMH, KEGG or MetaCyc, so a group may be only a fragment of its pathway.

1. Acetylornithine deacetylase, EC 3.5.1.14, 3.5.1.16, 2.3.1.1, 2.3.1.35
   H2O + N2-Acetyl-L-ornithine → Acetate + Ornithine  (cytosol)
   Genes: G_PA14_68770 or G_PA14_57210

2. Ornithine carbamoyltransferase, EC 2.1.3.3
   Ornithine + Carbamoyl phosphate ⇌ Phosphate + H+ + L-Citrulline  (cytosol)
   Genes: G_PA14_18610 and G_PA14_68340

3. Argininosuccinate synthase, EC 6.3.4.5
   ATP + L-Aspartate + L-Citrulline → H+ + AMP + Diphosphate + N(omega)-(L-Arginino)succinate  (cytosol)
   Genes: G_PA14_18740

4. Argininosuccinate lyase, EC 4.3.2.1
   N(omega)-(L-Arginino)succinate ⇌ Fumarate + L-Arginine  (cytosol)
   Genes: G_PA14_69500

5. Arginine decarboxylase, EC 4.1.1.19
   H+ + L-Arginine → CO2 + Agmatine  (cytosol)
   Genes: G_PA14_63990 or G_PA14_41020

6. Arginine succinyltransferase, EC 2.3.1.109
   Succinyl-CoA + L-Arginine → H+ + CoA + N2-Succinyl-L-arginine  (cytosol)
   Genes: G_PA14_52690 and G_PA14_52700

7. Succinylarginine dihydrolase, EC 3.5.3.23
   2 H2O + 2 H+ + N2-Succinyl-L-arginine → 2 Ammonium + CO2 + N2-Succinyl-L-ornithine  (cytosol)
   Genes: G_PA14_52660

8. Succinylornithine transaminase, EC 2.6.1.81, 2.6.1.11, 2.6.1.17
   2-Oxoglutarate + N2-Succinyl-L-ornithine → L-Glutamate + N2-Succinyl-L-glutamate 5-semialdehyde  (cytosol)
   Genes: G_PA14_52720

9. N-acetylglutamate synthase, EC 2.3.1.1, 2.3.1.35
   L-Glutamate + Acetyl-CoA → H+ + CoA + N-Acetyl-L-glutamate  (cytosol)
   Genes: G_PA14_68740 or G_PA14_57210

10. Acetylglutamate kinase, EC 2.7.2.8
   ATP + N-Acetyl-L-glutamate → ADP + N-Acetyl-L-glutamyl 5-phosphate  (cytosol)
   Genes: G_PA14_70280

11. N-acetyl-g-glutamyl-phosphate reductase, EC 1.2.1.38
   Phosphate + NADP+ + N-Acetyl-L-glutamate 5-semialdehyde ⇌ H+ + NADPH + N-Acetyl-L-glutamyl 5-phosphate  (cytosol)
   Genes: G_PA14_08480

12. Acetylornithine transaminase, EC 2.6.1.11, 2.6.1.17
   2-Oxoglutarate + N2-Acetyl-L-ornithine ⇌ L-Glutamate + N-Acetyl-L-glutamate 5-semialdehyde  (cytosol)
   Genes: G_PA14_52720

13. N-acetylornithine deacetylase, EC 3.5.1.16
   H2O + N-Acetyl-L-glutamate 5-semialdehyde → Acetate + L-Glutamate 5-semialdehyde  (cytosol)
   Genes: G_PA14_68770 or G_PA14_71180

14. L-glutamate 5-semialdehyde dehydratase (spontaneous)
   L-Glutamate 5-semialdehyde → H2O + H+ + 1-Pyrroline-5-carboxylate  (cytosol)
   Genes: G_PA_s0001

15. Pyrroline-5-carboxylate reductase, EC 1.5.1.2
   2 H+ + NADPH + 1-Pyrroline-5-carboxylate → NADP+ + L-Proline  (cytosol)
   Genes: G_PA14_05150

16. Glutamate 5-kinase, EC 2.7.2.11
   ATP + L-Glutamate → ADP + L-Glutamate 5-phosphate  (cytosol)
   Genes: G_PA14_60420

17. Glutamate-5-semialdehyde dehydrogenase, EC 1.2.1.41
   H+ + NADPH + L-Glutamate 5-phosphate → Phosphate + NADP+ + L-Glutamate 5-semialdehyde  (cytosol)
   Genes: G_PA14_12010

18. 2-keto-4-methylthiobutyrate transamination, EC 2.6.1.5, 2.6.1.57, 2.6.1.-
   L-Glutamate + 2-keto-4-methylthiobutyrate → 2-Oxoglutarate + L-Methionine  (cytosol)
   Genes: G_PA14_14940

19. 4-aminobutyrate transaminase, EC 2.6.1.19, 2.6.1.22
   2-Oxoglutarate + 4-Aminobutanoate → L-Glutamate + Succinic semialdehyde  (cytosol)
   Genes: G_PA14_03450

20. Succinate-semialdehyde dehydrogenase (NADP), EC 1.2.1.16, 1.2.1.79, 1.2.1.20
   H2O + NADP+ + Succinic semialdehyde → 2 H+ + NADPH + Succinate  (cytosol)
   Genes: G_PA14_03430

21. Putrescine Transaminase, EC 2.6.1.29, 2.6.1.82, 2.6.1.-
   2-Oxoglutarate + Putrescine → L-Glutamate + 4-Aminobutanal  (cytosol)
   Genes: G_PA14_03900

22. Aminobutyraldehyde dehydrogenase, EC 1.2.1.-, 1.2.1.19, 1.2.1.3, 1.2.1.54
   H2O + NAD+ + 4-Aminobutanal → 2 H+ + NADH + 4-Aminobutanoate  (cytosol)
   Genes: G_PA14_70140

23. Succinylglutamic semialdehyde dehydrogenase, EC 1.2.1.71
   H2O + NAD+ + N2-Succinyl-L-glutamate 5-semialdehyde → 2 H+ + NADH + N2-Succinyl-L-glutamate  (cytosol)
   Genes: G_PA14_52670

24. Succinylglutamate desuccinylase, EC 3.5.1.96
   H2O + N2-Succinyl-L-glutamate → L-Glutamate + Succinate  (cytosol)
   Genes: G_PA14_52630

25. L-Arginine amidinohydrolase, EC 3.5.3.17, 3.5.3.8, 3.5.3.7
   H2O + L-Arginine → Ornithine + Urea  (cytosol)
   Genes: G_PA14_46070

26. Ornithine cyclodeaminase, EC 4.3.1.12, 1.4.1.-
   Ornithine → Ammonium + L-Proline  (cytosol)
   Genes: G_PA14_14020

27. Ornithine Decarboxylase, EC 4.1.1.17
   H+ + Ornithine → CO2 + Putrescine  (cytosol)
   Genes: G_PA14_58630

28. Aminopeptidase (pro-gly), EC 3.4.11.1, 3.4.11.2
   H2O + L-Prolinylglycine → Glycine + L-Proline  (cytosol)
   Genes: G_PA14_14470 or G_PA14_24270

29. 5-methylthioribose-1-phosphate isomerase, EC 5.3.1.23
   5-Methylthio-5-deoxy-D-ribose 1-phosphate ⇌ 5-Methylthio-5-deoxy-D-ribulose 1-phosphate  (cytosol)
   Genes: G_PA14_23250

30. Oxoarginine decarboxylase, EC 4.1.1.75
   H+ + 2-Oxoarginine → CO2 + 4-Guanidinobutanal  (cytosol)
   Genes: G_PA14_65795

31. 4 Guanidinobutanoate, EC 1.2.1.54, 1.2.1.-
   H2O + NAD+ + 4-Guanidinobutanal → 2 H+ + NADH + 4 Guanidinobutanoate  (cytosol)
   Genes: G_PA14_70140

32. 4-Guanidinobutanoate amidinohydrolase, EC 3.5.3.7
   H2O + 4 Guanidinobutanoate → 4-Aminobutanoate + Urea  (cytosol)
   Genes: G_PA14_46070